Murein Recycling in an organism or community that the file does not name
Subsystem of SRR9206254.asm1 (Gibbons-Lab/2021_microbiome_course_data), a genome-scale metabolic model of an organism or community that the file does not name. It holds 36 reactions and 26 genes.
The model file names no subsystems; reactions are grouped by the subsystem or pathway that their identifiers have in BiGG, VMH, KEGG or MetaCyc, so a group may be only a fragment of its pathway.

reaction | equation | compartment | EC | gene rule | PMID
D-alanine-D-alanine dipeptidase | D-Alanyl-D-alanine + H2O => 2 D-Alanine | cytosol | 3.4.13.22 | k141_742_14 | -
L-alanyl-gamma-L-glutamate peptidase | L-alanine-L-glutamate + H2O => L-Alanine + L-Glutamate | cytosol | 3.4.13.18 | k141_260_59 or k141_905_56 | -
Murein D,D-endopeptidase (murein3px4p) (periplasm) | H2O + Two disacharide linked murein units, tripeptide crosslinked tetrapeptide (A2pm->D-ala) (middle of chain) => Two linked disacharide tetrapeptide and tripeptide murein units (uncrosslinked, middle of chain) | periplasm | - | k141_403_28 or k141_483_119 or k141_495_9 or k141_551_16 | -
Murein lytic transglycosylase (murein4p3p) (periplasm) | Two linked disacharide tetrapeptide and tripeptide murein units (uncrosslinked, middle of chain) => N-Acetyl-D-glucosamine(anhydrous)N-Acetylmuramyl-tripeptide + N-Acetyl-D-glucosamine(anhydrous)N-Acetylmuramyl-tetrapeptide | periplasm | - | k141_128_19 or k141_551_13 or k141_675_5 | -
N-Acetyl-D-glucosamine(anhydrous)N-Acetylmuramyl-tripeptide amidase (periplasm) | N-Acetyl-D-glucosamine(anhydrous)N-Acetylmuramyl-tripeptide + H2O => L-alanine-D-glutamate-meso-2,6-diaminoheptanedioate + N-Acetyl-D-glucosamine(anhydrous)N-Acetylmuramic acid | periplasm | - | k141_910_140 or k141_965_2 | -
Tripeptide (LalaDgluMdap) transport via ABC system (periplasm) | L-alanine-D-glutamate-meso-2,6-diaminoheptanedioate [periplasm] + ATP [cytosol] + H2O [cytosol] => L-alanine-D-glutamate-meso-2,6-diaminoheptanedioate [cytosol] + ADP [cytosol] + H+ [cytosol] + Phosphate [cytosol] | several | - | k141_234_9 and k141_283_16 and k141_283_17 and k141_283_18 and k141_491_3 | -
UDP-N-acetylmuramate:L-alanyl-gamma-D-glutamyl-meso-diaminopimelate ligase | L-alanine-D-glutamate-meso-2,6-diaminoheptanedioate + ATP + UDP-N-acetylmuramate => ADP + H+ + Phosphate + UDP-N-acetylmuramoyl-L-alanyl-D-gamma-glutamyl-meso-2,6-diaminopimelate | cytosol | - | k141_117_1 or k141_474_10 | -
GlcNAc-anhMurNAc transport in via proton symport (periplasm) | N-Acetyl-D-glucosamine(anhydrous)N-Acetylmuramic acid [periplasm] + H+ [periplasm] => N-Acetyl-D-glucosamine(anhydrous)N-Acetylmuramic acid [cytosol] + H+ [cytosol] | several | - | k141_987_38 | -
N-Acetyl-D-glucosamine(anhydrous)N-Acetylmuramyl beta -1,4-N-acetylglucosaminidase | N-Acetyl-D-glucosamine(anhydrous)N-Acetylmuramic acid + H2O => N-Acetyl-D-glucosamine + 1,6-anhydrous-N-Acetylmuramate | cytosol | - | k141_987_83 | -
N-acetylglucosamine kinase | N-Acetyl-D-glucosamine + ATP => N-Acetyl-D-glucosamine 6-phosphate + ADP + H+ | cytosol | 2.7.1.59 | k141_327_21 or k141_425_7 | -
1,6-anhydrous-N-Acetylmuramate kinase | 1,6-anhydrous-N-Acetylmuramate + ATP + H2O => N-acetylmuramate 6-phosphate + ADP + H+ | cytosol | - | - | -
GlcNAc-anhMurNAc tripeptide transport in via proton symport (periplasm) | N-Acetyl-D-glucosamine(anhydrous)N-Acetylmuramyl-tripeptide [periplasm] + H+ [periplasm] => N-Acetyl-D-glucosamine(anhydrous)N-Acetylmuramyl-tripeptide [cytosol] + H+ [cytosol] | several | - | k141_987_38 | -
N-Acetyl-D-glucosamine(anhydrous)N-Acetylmuramyl-tripeptide amidase | N-Acetyl-D-glucosamine(anhydrous)N-Acetylmuramyl-tripeptide + H2O => L-alanine-D-glutamate-meso-2,6-diaminoheptanedioate + N-Acetyl-D-glucosamine(anhydrous)N-Acetylmuramic acid | cytosol | - | k141_910_140 | -
N-Acetyl-D-glucosamine(anhydrous)N-Acetylmuramyl-tripeptide beta -1,4-N-acetylglucosaminidase | N-Acetyl-D-glucosamine(anhydrous)N-Acetylmuramyl-tripeptide + H2O => N-Acetyl-D-glucosamine + 1,6-anhydrous-N-Acetylmuramyl-tripeptide | cytosol | - | k141_987_83 | -
Anhydrous-N-Acetylmuramyl-tripeptide amidase | 1,6-anhydrous-N-Acetylmuramyl-tripeptide + H2O => L-alanine-D-glutamate-meso-2,6-diaminoheptanedioate + 1,6-anhydrous-N-Acetylmuramate | cytosol | - | k141_910_140 | -
N-Acetyl-D-glucosamine(anhydrous)N-Acetylmuramyl-tetrapeptide amidase (periplasm) | N-Acetyl-D-glucosamine(anhydrous)N-Acetylmuramyl-tetrapeptide + H2O => L-alanine-D-glutamate-meso-2,6-diaminoheptanedioate-D-alanine + N-Acetyl-D-glucosamine(anhydrous)N-Acetylmuramic acid | periplasm | - | k141_910_140 or k141_965_2 | -
Tetrapeptide L,D-carboxypeptidase (periplasm) | L-alanine-D-glutamate-meso-2,6-diaminoheptanedioate-D-alanine + H2O => L-alanine-D-glutamate-meso-2,6-diaminoheptanedioate + D-Alanine | periplasm | - | k141_403_28 | -
Tetrapeptide (LalaDgluMdapDala) transport via ABC system (periplasm) | L-alanine-D-glutamate-meso-2,6-diaminoheptanedioate-D-alanine [periplasm] + ATP [cytosol] + H2O [cytosol] => L-alanine-D-glutamate-meso-2,6-diaminoheptanedioate-D-alanine [cytosol] + ADP [cytosol] + H+ [cytosol] + Phosphate [cytosol] | several | - | (k141_234_9 and k141_283_16 and k141_283_17 and k141_283_18) or (k141_234_9 and k141_283_16 and k141_283_17 and k141_283_18 and k141_491_3) | -
Tetrapeptide L,D-carboxypeptidase | L-alanine-D-glutamate-meso-2,6-diaminoheptanedioate-D-alanine + H2O => L-alanine-D-glutamate-meso-2,6-diaminoheptanedioate + D-Alanine | cytosol | - | k141_645_17 | -
UDP-N-acetylmuramate:L-alanyl-gamma-D-glutamyl-meso-diaminopimelate-D-alanine ligase | L-alanine-D-glutamate-meso-2,6-diaminoheptanedioate-D-alanine + ATP + UDP-N-acetylmuramate => ADP + H+ + Phosphate + UDP-N-acetylmuramoyl-L-alanyl-D-gamma-glutamyl-meso-2,6-diaminopimelate-D-alanine | cytosol | - | k141_117_1 or k141_474_10 | -
UDP-N-acetylmuramoyl-L-alanyl-D-gamma-glutamyl-meso-2,6-diaminopimelate-D-alanine L,D-carboxypeptidase | H2O + UDP-N-acetylmuramoyl-L-alanyl-D-gamma-glutamyl-meso-2,6-diaminopimelate-D-alanine => D-Alanine + UDP-N-acetylmuramoyl-L-alanyl-D-gamma-glutamyl-meso-2,6-diaminopimelate | cytosol | - | k141_645_17 | -
N-Acetyl-D-glucosamine(anhydrous)N-Acetylmuramyl-tetrapeptide L,D-carboxypeptidase (periplasmic) | N-Acetyl-D-glucosamine(anhydrous)N-Acetylmuramyl-tetrapeptide + H2O => D-Alanine + N-Acetyl-D-glucosamine(anhydrous)N-Acetylmuramyl-tripeptide | periplasm | - | k141_403_28 | -
GlcNAc-anhMurNAc tetrapeptide transport in via proton symport (periplasm) | N-Acetyl-D-glucosamine(anhydrous)N-Acetylmuramyl-tetrapeptide [periplasm] + H+ [periplasm] => N-Acetyl-D-glucosamine(anhydrous)N-Acetylmuramyl-tetrapeptide [cytosol] + H+ [cytosol] | several | - | k141_987_38 | -
N-Acetyl-D-glucosamine(anhydrous)N-Acetylmuramyl-tetrapeptide amidase | N-Acetyl-D-glucosamine(anhydrous)N-Acetylmuramyl-tetrapeptide + H2O => L-alanine-D-glutamate-meso-2,6-diaminoheptanedioate-D-alanine + N-Acetyl-D-glucosamine(anhydrous)N-Acetylmuramic acid | cytosol | - | k141_910_140 | -
N-Acetyl-D-glucosamine(anhydrous)N-Acetylmuramyl-tetrapeptide L,D-carboxypeptidase | N-Acetyl-D-glucosamine(anhydrous)N-Acetylmuramyl-tetrapeptide + H2O => D-Alanine + N-Acetyl-D-glucosamine(anhydrous)N-Acetylmuramyl-tripeptide | cytosol | - | k141_645_17 | -
N-Acetyl-D-glucosamine(anhydrous)N-Acetylmuramyl-tetrapeptide beta -1,4-N-acetylglucosaminidase | N-Acetyl-D-glucosamine(anhydrous)N-Acetylmuramyl-tetrapeptide + H2O => N-Acetyl-D-glucosamine + 1,6-anhydrous-N-Acetylmuramyl-tetrapeptide | cytosol | - | k141_987_83 | -
Anhydrous-N-Acetylmuramyl-tetrapeptide amidase | 1,6-anhydrous-N-Acetylmuramyl-tetrapeptide + H2O => L-alanine-D-glutamate-meso-2,6-diaminoheptanedioate-D-alanine + 1,6-anhydrous-N-Acetylmuramate | cytosol | - | k141_910_140 | -
Anhydrous-N-Acetylmuramyl-tetrapeptide L,D-carboxypeptidase | 1,6-anhydrous-N-Acetylmuramyl-tetrapeptide + H2O => D-Alanine + 1,6-anhydrous-N-Acetylmuramyl-tripeptide | cytosol | - | k141_645_17 | -
Murein D,D-endopeptidase (murein5px4p) (periplasm) | H2O + Two disacharide linked murein units, pentapeptide crosslinked tetrapeptide (A2pm->D-ala) (middle of chain) => Two linked disacharide pentapeptide and tetrapeptide murein units (uncrosslinked, middle of chain) | periplasm | - | k141_403_28 or k141_483_119 or k141_495_9 or k141_551_16 | -
Murein D,D-endopeptidase (murein4px4px4p) (periplasm) | H2O + Three disacharide linked murein units (tetrapeptide crosslinked tetrapeptide (A2pm->D-ala) & tetrapeptide corsslinked tetrapeptide (A2pm->D-ala)) (middle of chain) => Three disacharide linked murein units (tetrapeptide crosslinked tetrapeptide (A2pm->D-ala), one uncrosslinked tetrapaptide) (middle of chain) | periplasm | - | k141_403_28 or k141_483_119 or k141_495_9 or k141_551_16 | -
Murein lytic transglycosylase (murein4px4p4p) (periplasm) | Three disacharide linked murein units (tetrapeptide crosslinked tetrapeptide (A2pm->D-ala), one uncrosslinked tetrapaptide) (middle of chain) => N-Acetyl-D-glucosamine(anhydrous)N-Acetylmuramyl-tetrapeptide + Two disacharide linked murein units, tetrapeptide corsslinked tetrapeptide (A2pm->D-ala) (middle of chain) | periplasm | - | k141_128_19 or k141_551_13 or k141_675_5 | -
Murein D,D-endopeptidase (murein4px4p) (periplasm) | H2O + Two disacharide linked murein units, tetrapeptide corsslinked tetrapeptide (A2pm->D-ala) (middle of chain) => Two linked disacharide tetrapeptide murein units (uncrosslinked, middle of chain) | periplasm | - | k141_403_28 or k141_483_119 or k141_495_9 or k141_551_16 | -
Murein lytic transglycosylase (murein4p4p) (periplasm) | Two linked disacharide tetrapeptide murein units (uncrosslinked, middle of chain) => 2 N-Acetyl-D-glucosamine(anhydrous)N-Acetylmuramyl-tetrapeptide | periplasm | - | k141_128_19 or k141_551_13 or k141_675_5 | -
Murein L,D-endopeptidase (murein3px3p) (periplasm) | H2O + Two disacharide linked murein units, tripeptide crosslinked tripeptide (A2pm->A2pm) (middle of chain) => Two linked disacharide tripeptide murein units (uncrosslinked, middle of chain) | periplasm | - | k141_551_16 or k141_639_4 or k141_647_50 | -
Murein lytic transglycosylase (murein3p3p) (periplasm) | Two linked disacharide tripeptide murein units (uncrosslinked, middle of chain) => 2 N-Acetyl-D-glucosamine(anhydrous)N-Acetylmuramyl-tripeptide | periplasm | - | k141_128_19 or k141_551_13 or k141_675_5 | -
Murein L,D-endopeptidase (murein5px3p) (periplasm) | H2O + Two disacharide linked murein units, pentapeptide corsslinked tripeptide (A2pm->A2pm) (middle of chain) => Two linked disacharide pentapeptide and tripeptide murein units (uncrosslinked, middle of chain) | periplasm | - | k141_551_16 or k141_639_4 or k141_647_50 | -